Pentose and glucuronate interconversions in Clostridium citroniae WAL-17108
Subsystem of AGORA 1.03 Clostridium citroniae WAL-17108, a genome-scale metabolic model of Clostridium citroniae WAL-17108. It holds 18 reactions and 34 genes.

- D-ribulose 5-phosphate(2-) <-> D-Arabinose 5-phosphate in the cytosol. arabinose-5-phosphate isomerase (EC 5.3.1.13), encoded by g.27477.CDS.1671.
- L-arabinitol + NADP+ <-> L-arabinose + H+ + NADPH in the cytosol. L-arabinitol:NADP oxidoreductase, encoded by g.27477.CDS.5070.
- L-arabinose <-> L-Ribulose in the cytosol. L-arabinose isomerase (EC 5.3.1.4, 5.3.1.5), encoded by g.27477.CDS.4523 or (g.27477.CDS.3970 or g.27477.CDS.5058 or g.27477.CDS.1355 or g.27477.CDS.5430).
- D-ribose <-> D-ribulose in the cytosol. D ribose aldose ketose isomerase, encoded by g.27477.CDS.4124.
- D-glucuronate <-> D-Fructuronate in the cytosol. glucuronate isomerase (D-glucuronate) (EC 5.3.1.12), encoded by g.27477.CDS.396 or g.27477.CDS.3747 or g.27477.CDS.2841.
- D-Mannonate + NAD+ <-> D-Fructuronate + H+ + NADH in the cytosol. Mannonate oxidoreductase (EC 1.1.1.57), encoded by g.27477.CDS.2456 or g.27477.CDS.1524 or g.27477.CDS.2807 or g.27477.CDS.87.
- D-Galacturonate <-> D-Tagaturonate in the cytosol. glucuronate isomerase (D-galacturonate) (EC 5.3.1.12), encoded by g.27477.CDS.396 or g.27477.CDS.2841 or g.27477.CDS.3747.
- D-Altronate + NAD+ <-> H+ + NADH + D-Tagaturonate in the cytosol. tagaturonate reductase (EC 1.1.1.58), encoded by g.27477.CDS.5286.
- H+ + (R)-lactaldehyde + NADH <-> (R)-propane-1,2-diol + NAD+ in the cytosol. lacaldehyde reductase (R-propane-1,2-diol forming) (EC 1.1.1.77), encoded by g.27477.CDS.1859.
- D-Mannonate -> 2-Dehydro-3-deoxy-D-gluconate + H2O in the cytosol. D-mannonate hydrolyase (EC 4.2.1.8), encoded by g.27477.CDS.3402 or g.27477.CDS.2526 or g.27477.CDS.1646 or g.27477.CDS.5249 or g.27477.CDS.4840.
- 2-Dehydro-3-deoxy-D-gluconate + ATP -> 2-Dehydro-3-deoxy-D-gluconate 6-phosphate + ADP + H+ in the cytosol. 2-dehydro-3-deoxygluconokinase (EC 2.7.1.178, 2.7.1.45), encoded by 742733.3.peg.2084 or 742733.3.peg.425 or 742733.3.peg.426.
- L-Ribulose 5-phosphate <-> L-Xylulose 5-phosphate in the cytosol. L-ribulose-5-phosphate 3-epimerase, encoded by 742733.3.peg.157.
- L-Ribulose 5-phosphate <-> D-xylulose 5-phosphate(2-) in the cytosol. L-ribulose-phosphate 4-epimerase (EC 5.1.3.4), encoded by (g.27477.CDS.868 or g.27477.CDS.4688) or g.27477.CDS.2105.
- ATP + L-xylulose <-> ADP + H+ + L-Xylulose 1-phosphate in the cytosol. Rhamnulokinase, encoded by g.27477.CDS.1918.
- H2O + 2 NAD+ + UDPglucose <-> 3 H+ + 2 NADH + UDP-D-glucuronate in the cytosol. UDPglucoseNAD+ oxidoreductase, encoded by g.27477.CDS.3790 or g.27477.CDS.2017.
- aldehydo-D-xylose <-> D-xylulose in the cytosol. xylose isomerase (EC 5.3.1.5), encoded by g.27477.CDS.6208.
- 3-dehydro-L-gulonate + NADP+ <-> (4R,5S)-4,5,6-trihydroxy-2,3-dioxohexanoate + H+ + NADPH in the cytosol. 3-Dehydro-L-gulonate:NAD+ 2-oxidoreductase, encoded by g.27477.CDS.4820 or g.27477.CDS.4820.
- (4R,5S)-4,5,6-trihydroxy-2,3-dioxohexanoate + H+ + NADH -> 3-dehydro-L-gulonate + NAD+ in the cytosol. 2,3 dioxo-L-gulonate reductase (EC 1.1.1.130), encoded by g.27477.CDS.4820 or g.27477.CDS.4820.